Biosynthesis of cofactors - Drosophila pseudoobscura
KEGG pathway dpo01240
Organism: Drosophila pseudoobscura (Eukaryotes > Animals > Insects > Diptera)
Projected from a reference pathway through KEGG orthologs, so not all of it need apply to this organism.
Class: Pathway map

## Heme biosynthesis, animals and fungi, glycine => heme (module M00868, complete in this genome)
1. Glycine => 5-Aminolevulinate. Succinyl-CoA + Glycine <=> 5-Aminolevulinate + CoA + CO2 (R00830, EC 2.3.1.37). Catalysed by 5-aminolevulinate synthase: Alas (4804282).
2. 5-Aminolevulinate => Porphobilinogen. 2 5-Aminolevulinate <=> Porphobilinogen + 2 H2O (R00036, EC 4.2.1.24). Catalysed by porphobilinogen synthase: Pbgs (4813288).
3. Porphobilinogen => Hydroxymethylbilane. 4 Porphobilinogen + H2O <=> Hydroxymethylbilane + 4 Ammonia (R00084, EC 2.5.1.61). Catalysed by hydroxymethylbilane synthase: Hmbs (4812513).
4. Hydroxymethylbilane => Uroporphyrinogen III. Hydroxymethylbilane <=> Uroporphyrinogen III + H2O (R03165, EC 4.2.1.75). Catalysed by uroporphyrinogen-III synthase: Uros2 (4802543), Uros1 (4815378).
5. Uroporphyrinogen III => Coproporphyrinogen III. Uroporphyrinogen III <=> Coproporphyrinogen III + 4 CO2 (R03197, EC 4.1.1.37). Catalysed by uroporphyrinogen decarboxylase: Urod (4805111).
6. Coproporphyrinogen III => Protoporphyrinogen IX. Coproporphyrinogen III + Oxygen <=> Protoporphyrinogen IX + 2 CO2 + 2 H2O (R03220, EC 1.3.3.3). Catalysed by coproporphyrinogen III oxidase: Coprox (4816119).
7. Protoporphyrinogen IX => Protoporphyrin. Protoporphyrinogen IX + 3 Oxygen <=> Protoporphyrin + 3 Hydrogen peroxide (R03222, EC 1.3.3.4). Catalysed by protoporphyrinogen/coproporphyrinogen III oxidase: Ppox (4800446).
8. Protoporphyrin => Heme. Protoporphyrin + Fe2+ <=> Heme + 2 H+ (R00310, EC 4.98.1.1). Catalysed by protoporphyrin/coproporphyrin ferrochelatase: FeCH (4801935).

## Ubiquinone biosynthesis, eukaryotes, 4-hydroxybenzoate + polyprenyl-PP => ubiquinone (module M00128, complete in this genome)
1. 4-Hydroxybenzoate + all-trans-Polyprenyl diphosphate => 4-Hydroxy-3-polyprenylbenzoate. all-trans-Polyprenyl diphosphate + 4-Hydroxybenzoate <=> 4-Hydroxy-3-polyprenylbenzoate + Diphosphate (R05000, EC 2.5.1.39). Catalysed by 4-hydroxybenzoate polyprenyltransferase: Coq2 (4801812).
2. 4-Hydroxy-3-polyprenylbenzoate => 3,4-Dihydroxy-5-polyprenylbenzoate. 4-Hydroxy-3-polyprenylbenzoate + 2 Reduced [2Fe-2S] ferredoxin + Oxygen + 2 H+ <=> 3,4-Dihydroxy-5-polyprenylbenzoate + 2 Oxidized [2Fe-2S] ferredoxin + H2O (R08770, EC 1.14.15.45). Catalysed by 4-hydroxy-3-polyprenylbenzoate 5-hydroxylase / 2-methoxy-6-polyprenylphenol 4-hydroxylase: Coq6 (4818009).
3. 3,4-Dihydroxy-5-polyprenylbenzoate => 3-Methoxy-4-hydroxy-5-polyprenylbenzoate. 3,4-Dihydroxy-5-polyprenylbenzoate + S-Adenosyl-L-methionine <=> 3-Methoxy-4-hydroxy-5-polyprenylbenzoate + S-Adenosyl-L-homocysteine (R08771, EC 2.1.1.114). Catalysed by polyprenyldihydroxybenzoate methyltransferase / 3-demethylubiquinol 3-O-methyltransferase: Coq3 (4818186).
4. 3-Methoxy-4-hydroxy-5-polyprenylbenzoate => 2-Polyprenyl-6-methoxyphenol. 3-Methoxy-4-hydroxy-5-polyprenylbenzoate <=> 2-Polyprenyl-6-methoxyphenol + CO2 (R08772, EC 4.1.1.130). Catalysed by 4-hydroxy-3-methoxy-5-polyprenylbenzoate decarboxylase: Coq4 (4813856).
5. 2-Polyprenyl-6-methoxyphenol => 2-Methoxy-6-all-trans-polyprenyl-1,4-benzoquinol. 2-Polyprenyl-6-methoxyphenol + 2 Reduced [2Fe-2S] ferredoxin + Oxygen + 2 H+ <=> 2-Methoxy-6-all-trans-polyprenyl-1,4-benzoquinol + 2 Oxidized [2Fe-2S] ferredoxin + H2O (R13426, EC 1.14.15.46). Catalysed by 4-hydroxy-3-polyprenylbenzoate 5-hydroxylase / 2-methoxy-6-polyprenylphenol 4-hydroxylase: Coq6.
6. 2-Methoxy-6-all-trans-polyprenyl-1,4-benzoquinol => 5-Methoxy-2-methyl-3-(all-trans-polyprenyl)benzene-1,4-diol. S-Adenosyl-L-methionine + 2-Methoxy-6-all-trans-polyprenyl-1,4-benzoquinol <=> S-Adenosyl-L-homocysteine + 5-Methoxy-2-methyl-3-(all-trans-polyprenyl)benzene-1,4-diol (R09737, EC 2.1.1.201). Catalysed by 2-methoxy-6-polyprenyl-1,4-benzoquinol methylase: Coq5 (4814546).
7. 5-Methoxy-2-methyl-3-(all-trans-polyprenyl)benzene-1,4-diol => 2-Polyprenyl-3-methyl-6-methoxy-1,4-benzoquinone. Reaction R13456. No gene is listed for this step.
8. 2-Polyprenyl-3-methyl-6-methoxy-1,4-benzoquinone => 2-Polyprenyl-3-methyl-5-hydroxy-6-methoxy-1,4-benzoquinone. 2-Polyprenyl-3-methyl-6-methoxy-1,4-benzoquinone + NADH + Oxygen <=> 2-Polyprenyl-3-methyl-5-hydroxy-6-methoxy-1,4-benzoquinone + NAD+ + H2O (R13408, EC 1.14.13.253). Catalysed by 3-demethoxyubiquinone 3-hydroxylase (NADH): Coq7 (4815772).
9. 2-Polyprenyl-3-methyl-5-hydroxy-6-methoxy-1,4-benzoquinone => Ubiquinone. 2-Polyprenyl-3-methyl-5-hydroxy-6-methoxy-1,4-benzoquinone + S-Adenosyl-L-methionine <=> Ubiquinone + S-Adenosyl-L-homocysteine (R08781, EC 2.1.1.64). Catalysed by polyprenyldihydroxybenzoate methyltransferase / 3-demethylubiquinol 3-O-methyltransferase: Coq3.

## Adenine ribonucleotide biosynthesis, IMP => ADP,ATP (module M00049, complete in this genome)
1. IMP => N6-(1,2-Dicarboxyethyl)-AMP. GTP + IMP + L-Aspartate <=> GDP + Orthophosphate + N6-(1,2-Dicarboxyethyl)-AMP (R01135, EC 6.3.4.4). Catalysed by adenylosuccinate synthase: Adss (4801557).
2. N6-(1,2-Dicarboxyethyl)-AMP => AMP. N6-(1,2-Dicarboxyethyl)-AMP <=> Fumarate + AMP (R01083, EC 4.3.2.2). Catalysed by adenylosuccinate lyase: Adsl (4802091).
3. AMP => ADP. ATP + AMP <=> 2 ADP (R00127, EC 2.7.4.3). Catalysed by adenylate kinase: Ak2 (4804299), Tsen54 (4812918), Ak1 (4813057); adenylate kinase: Ak6 (4804935). Alternatively: Nucleoside triphosphate + AMP <=> NDP + ADP (R00333, EC 2.7.4.10). Catalysed by nucleoside-triphosphate--adenylate kinase: Ak3 (4803121).
4. ADP => ATP. ATP + NDP <=> ADP + Nucleoside triphosphate (R00331, EC 2.7.4.6). Catalysed by nucleoside-diphosphate kinase: 4800321, nmdyn-D7 (4802803), nmdyn-D6 (4814603), awd (6897407).

## Pyrimidine ribonucleotide biosynthesis, UMP => UDP/UTP,CDP/CTP (module M00052, complete in this genome)
1. UMP <=> UDP. ATP + UMP <=> ADP + UDP (R00158, EC 2.7.4.14). Catalysed by UMP-CMP kinase: Cmpk (4802200), 6901634.
2. UDP <=> UTP. ATP + UDP <=> ADP + UTP (R00156, EC 2.7.4.6). Catalysed by nucleoside-diphosphate kinase: 4800321, nmdyn-D7, nmdyn-D6, awd.
3. UTP => CTP. ATP + UTP + Ammonia <=> ADP + Orthophosphate + CTP (R00571, EC 6.3.4.2). Catalysed by CTP synthase: Ctps (6900355). Alternatively: ATP + UTP + L-Glutamine + H2O <=> ADP + Orthophosphate + CTP + L-Glutamate (R00573, EC 6.3.4.2). Catalysed by CTP synthase: Ctps.
4. CTP <=> CDP. ATP + CDP <=> ADP + CTP (R00570, EC 2.7.4.6). Catalysed by nucleoside-diphosphate kinase: 4800321, nmdyn-D7, nmdyn-D6, awd.

## C1-unit interconversion, eukaryotes (module M00141, complete in this genome)
1. Tetrahydrofolate => 5,10-Methylenetetrahydrofolate. 5,10-Methylenetetrahydrofolate + Glycine + H2O <=> Tetrahydrofolate + L-Serine (R00945, EC 2.1.2.1). Catalysed by glycine hydroxymethyltransferase: Shmt (4815362).
2. 5,10-Methylenetetrahydrofolate <=> 5,10-Methenyltetrahydrofolate. 5,10-Methylenetetrahydrofolate + NADP+ <=> 5,10-Methenyltetrahydrofolate + NADPH (R01220, EC 1.5.1.5). Catalysed by methylenetetrahydrofolate dehydrogenase (NADP+) / methenyltetrahydrofolate cyclohydrolase / formyltetrahydrofolate synthetase: pug (4803236). Alternatively: 5,10-Methylenetetrahydrofolate + NAD+ <=> 5,10-Methenyltetrahydrofolate + NADH (R01218, EC 1.5.1.15). Catalysed by methylenetetrahydrofolate dehydrogenase(NAD+) / 5,10-methenyltetrahydrofolate cyclohydrolase: Nmdmc (4803028).
3. 5,10-Methenyltetrahydrofolate <=> 10-Formyltetrahydrofolate. 5,10-Methenyltetrahydrofolate + H2O <=> 10-Formyltetrahydrofolate + H+ (R01655, EC 3.5.4.9). Catalysed by methylenetetrahydrofolate dehydrogenase (NADP+) / methenyltetrahydrofolate cyclohydrolase / formyltetrahydrofolate synthetase: pug; methylenetetrahydrofolate dehydrogenase(NAD+) / 5,10-methenyltetrahydrofolate cyclohydrolase: Nmdmc.
4. 10-Formyltetrahydrofolate => Tetrahydrofolate. Tetrahydrofolate + Formate + ATP <=> ADP + Orthophosphate + 10-Formyltetrahydrofolate (R00943, EC 6.3.4.3). Catalysed by methylenetetrahydrofolate dehydrogenase (NADP+) / methenyltetrahydrofolate cyclohydrolase / formyltetrahydrofolate synthetase: pug.

## Coenzyme A biosynthesis, pantothenate => CoA (module M00120, complete in this genome)
1. Pantothenate => D-4'-Phosphopantothenate. ATP + Pantothenate <=> ADP + D-4'-Phosphopantothenate (R03018, EC 2.7.1.33). Catalysed by type II pantothenate kinase: fbl (4813971), 4816897.
2. D-4'-Phosphopantothenate => (R)-4'-Phosphopantothenoyl-L-cysteine. ATP + D-4'-Phosphopantothenate + L-Cysteine <=> AMP + Diphosphate + (R)-4'-Phosphopantothenoyl-L-cysteine (R04230, EC 6.3.2.51). Catalysed by phosphopantothenate---cysteine ligase (ATP): Ppcs (4801007).
3. (R)-4'-Phosphopantothenoyl-L-cysteine => Pantetheine 4'-phosphate. (R)-4'-Phosphopantothenoyl-L-cysteine <=> Pantetheine 4'-phosphate + CO2 (R03269, EC 4.1.1.36). Catalysed by phosphopantothenoylcysteine decarboxylase: Ppcdc (4805234).
4. Pantetheine 4'-phosphate => Dephospho-CoA. ATP + Pantetheine 4'-phosphate <=> Diphosphate + Dephospho-CoA (R03035, EC 2.7.7.3). Catalysed by phosphopantetheine adenylyltransferase / dephospho-CoA kinase: Ppat-Dpck (4813423).
5. Dephospho-CoA => CoA. ATP + Dephospho-CoA <=> ADP + CoA (R00130, EC 2.7.1.24). Catalysed by dephospho-CoA kinase: Dpck (4803289); phosphopantetheine adenylyltransferase / dephospho-CoA kinase: Ppat-Dpck.

## Molybdenum cofactor biosynthesis, GTP => molybdenum cofactor (module M00880, complete in this genome)
1. GTP => (8S)-3',8-Cyclo-7,8-dihydroguanosine 5'-triphosphate. GTP + S-Adenosyl-L-methionine + Reduced acceptor <=> (8S)-3',8-Cyclo-7,8-dihydroguanosine 5'-triphosphate + 5'-Deoxyadenosine + L-Methionine + Acceptor (R09394, EC 4.1.99.22). Catalysed by GTP 3',8-cyclase / cyclic pyranopterin monophosphate synthase: Mocs1 (4813510).
2. (8S)-3',8-Cyclo-7,8-dihydroguanosine 5'-triphosphate => Precursor Z. (8S)-3',8-Cyclo-7,8-dihydroguanosine 5'-triphosphate + H2O <=> Precursor Z + Diphosphate (R11372, EC 4.6.1.17). Catalysed by GTP 3',8-cyclase / cyclic pyranopterin monophosphate synthase: Mocs1.
3. Precursor Z => Molybdopterin. Precursor Z + 2 Thiocarboxy-[sulfur-carrier protein] <=> Molybdopterin + 2 Sulfur-carrier protein (R09395, EC 2.8.1.12). Catalysed by molybdopterin synthase catalytic subunit: Mocs2B (4802118).
4. Molybdopterin => Adenylated molybdopterin. ATP + Molybdopterin <=> Diphosphate + Adenylated molybdopterin (R09726, EC 2.7.7.75). Catalysed by gephyrin: cin (4816079).
5. Adenylated molybdopterin => Molybdoenzyme molybdenum cofactor. Adenylated molybdopterin + Molybdate <=> Molybdoenzyme molybdenum cofactor + AMP + H2O (R09735, EC 2.10.1.1). Catalysed by gephyrin: cin.

## Lipoic acid biosynthesis, animals and bacteria, octanoyl-ACP => dihydrolipoyl-H => dihydrolipoyl-E2 (module M00883, complete in this genome)
1. Octanoyl-[acp] => [Glycine cleavage system H]-N6-octanoyl-L-lysine. Octanoyl-[acp] + Glycine cleavage system H <=> [Glycine cleavage system H]-N6-octanoyl-L-lysine + Acyl-carrier protein (R12428, EC 2.3.1.181). Catalysed by lipoyl(octanoyl) transferase 2: Lipt2 (4802732).
2. [Glycine cleavage system H]-N6-octanoyl-L-lysine => Dihydrolipoylprotein. [Glycine cleavage system H]-N6-octanoyl-L-lysine + [Fe-S] cluster scaffold protein carrying a [4Fe-4S]2+ cluster + 2 S-Adenosyl-L-methionine + 2 Reduced [2Fe-2S] ferredoxin + 8 H+ <=> Dihydrolipoylprotein + [Fe-S] cluster scaffold protein + 2 Hydrogen sulfide + 4 Fe2+ + 2 L-Methionine + 2 5'-Deoxyadenosine + 2 Oxidized [2Fe-2S] ferredoxin (R12424, EC 2.8.1.8). Catalysed by lipoyl synthase: Las (4813963).
3. Dihydrolipoylprotein => Enzyme N6-(dihydrolipoyl)lysine. Dihydrolipoylprotein + Lipoyl-carrier protein E2 <=> Glycine cleavage system H + Enzyme N6-(dihydrolipoyl)lysine (R12432, EC 2.3.1.204). Catalysed by lipoyltransferase 1: Lipt1 (4803899).

## Glutathione biosynthesis, glutamate => glutathione (module M00118, complete in this genome)
1. L-Glutamate => gamma-L-Glutamyl-L-cysteine. ATP + L-Glutamate + L-Cysteine <=> ADP + Orthophosphate + gamma-L-Glutamyl-L-cysteine (R00894, EC 6.3.2.2). Catalysed by glutamate---cysteine ligase catalytic subunit: Gclc (4815137); glutamate---cysteine ligase regulatory subunit: Gclm (4801531).
2. gamma-L-Glutamyl-L-cysteine => Glutathione. ATP + gamma-L-Glutamyl-L-cysteine + Glycine <=> ADP + Orthophosphate + Glutathione (R00497, EC 6.3.2.3). Catalysed by glutathione synthase: Gss2 (4815777).

## Ascorbate biosynthesis, animals, glucose-1P => ascorbate (module M00129, partly present)
1. D-Glucose 1-phosphate => UDP-glucose. UTP + D-Glucose 1-phosphate <=> Diphosphate + UDP-glucose (R00289, EC 2.7.7.9). Catalysed by UTP--glucose-1-phosphate uridylyltransferase: UGP (4814017).
2. UDP-glucose => UDP-glucuronate. UDP-glucose + H2O + 2 NAD+ <=> UDP-glucuronate + 2 NADH + 2 H+ (R00286, EC 1.1.1.22). Catalysed by UDPglucose 6-dehydrogenase: sgl (4814032).
3. UDP-glucuronate => beta-D-Glucuronoside. UDP-glucuronate + ROH <=> UDP + beta-D-Glucuronoside (R01383, EC 2.4.1.17). Catalysed by glucuronosyltransferase: Ugt35C1 (4803126), Ugt302K1 (4803128), Ugt35A1 (4803130), Ugt304A1 (4803131), Ugt303A1 (4803136), Ugt49B1 (4803762), Ugt49C1 (4803763), Ugt316A1 (4812352), 4816157, Ugt36D1 (4816868), Ugt36F1 (4816869), Ugt301D1 (4816902), Ugt37E1 (4817037), Ugt36A1 (4817186), Ugt36E1 (4817331), Ugt37C2 (4817450), 6897937, 6902429, 6902430, Ugt37D1 (6902878), Ugt317A1 (6903244), Ugt307A1 (6903296).
4. beta-D-Glucuronoside => D-Glucuronate. H2O + beta-D-Glucuronoside <=> D-Glucuronate + Alcohol (R01478, EC 3.2.1.31). Catalysed by beta-glucuronidase: 4805742, betaGlu (6899124).
5. D-Glucuronate => L-Gulonate. L-Gulonate + NADP+ <=> D-Glucuronate + NADPH + H+ (R01481, EC 1.1.1.2). Catalysed by alcohol dehydrogenase (NADP+): 4801291.
6. L-Gulonate => L-Gulono-1,4-lactone. L-Gulono-1,4-lactone + H2O <=> L-Gulonate (R02933, EC 3.1.1.17). Catalysed by gluconolactonase: regucalcin (4815330).
7. L-Gulono-1,4-lactone => Ascorbate. Reaction R03184 then R00647 or R10053. No gene is listed for this step.

## De novo pyrimidine biosynthesis, glutamine (+ PRPP) => UMP (module M00051, partly present)
1. L-Glutamine => Carbamoyl phosphate. 2 ATP + L-Glutamine + HCO3- + H2O <=> 2 ADP + Orthophosphate + L-Glutamate + Carbamoyl phosphate (R00575, EC 6.3.5.5). Catalysed by carbamoyl-phosphate synthase / aspartate carbamoyltransferase / dihydroorotase: r (4814491).
2. Carbamoyl phosphate => N-Carbamoyl-L-aspartate. Carbamoyl phosphate + L-Aspartate <=> Orthophosphate + N-Carbamoyl-L-aspartate (R01397, EC 2.1.3.2). Catalysed by carbamoyl-phosphate synthase / aspartate carbamoyltransferase / dihydroorotase: r.
3. N-Carbamoyl-L-aspartate => (S)-Dihydroorotate. (S)-Dihydroorotate + H2O <=> N-Carbamoyl-L-aspartate (R01993, EC 3.5.2.3). Catalysed by carbamoyl-phosphate synthase / aspartate carbamoyltransferase / dihydroorotase: r.
4. (S)-Dihydroorotate => Orotate. (S)-Dihydroorotate + Quinone <=> Orotate + Hydroquinone (R01868, EC 1.3.5.2). Catalysed by dihydroorotate dehydrogenase: Dhod (4802026).
5. Orotate + 5-Phospho-alpha-D-ribose 1-diphosphate => Orotidine 5'-phosphate. Orotidine 5'-phosphate + Diphosphate <=> Orotate + 5-Phospho-alpha-D-ribose 1-diphosphate (R01870, EC 2.4.2.10). Catalysed by uridine monophosphate synthetase: r-l (4803296).
6. Orotidine 5'-phosphate => UMP. Orotidine 5'-phosphate <=> UMP + CO2 (R00965, EC 4.1.1.23). Catalysed by uridine monophosphate synthetase: r-l.

## Heme biosynthesis, bacteria, glutamyl-tRNA => coproporphyrin III => heme (module M00926, partly present)
1. L-Glutamyl-tRNA(Glu) => (S)-4-Amino-5-oxopentanoate. Reaction R04109. No gene is listed for this step.
2. (S)-4-Amino-5-oxopentanoate => 5-Aminolevulinate. Reaction R02272. No gene is listed for this step.
3. 5-Aminolevulinate => Porphobilinogen. Reaction R00036 (Pbgs), as in step 2 of module M00868.
4. Porphobilinogen => Hydroxymethylbilane. Reaction R00084 (Hmbs), as in step 3 of module M00868.
5. Hydroxymethylbilane => Uroporphyrinogen III. Reaction R03165 (Uros2, Uros1), as in step 4 of module M00868.
6. Uroporphyrinogen III => Coproporphyrinogen III. Reaction R03197 (Urod), as in step 5 of module M00868.
7. Coproporphyrinogen III => Coproporphyrin III. Coproporphyrinogen III + 3 Oxygen <=> Coproporphyrin III + 3 Hydrogen peroxide (R04178, EC 1.3.3.15). Catalysed by protoporphyrinogen/coproporphyrinogen III oxidase: Ppox.
8. Coproporphyrin III => Fe-coproporphyrin III. Fe-coproporphyrin III + 2 H+ <=> Coproporphyrin III + Fe2+ (R11329, EC 4.99.1.9). Catalysed by protoporphyrin/coproporphyrin ferrochelatase: FeCH.
9. Fe-coproporphyrin III => Heme. Reaction R11522. No gene is listed for this step.

## NAD biosynthesis, tryptophan => quinolinate => NAD (module M00912, partly present)
1. L-Tryptophan => L-Formylkynurenine. L-Tryptophan + Oxygen <=> L-Formylkynurenine (R00678, EC 1.13.11.11). Catalysed by tryptophan 2,3-dioxygenase: v (4814467).
2. L-Formylkynurenine => L-Kynurenine. L-Formylkynurenine + H2O <=> Formate + L-Kynurenine (R01959, EC 3.5.1.9). Catalysed by arylformamidase: KFase (4817818).
3. L-Kynurenine => 3-Hydroxy-L-kynurenine. L-Kynurenine + Oxygen + NADPH + H+ <=> 3-Hydroxy-L-kynurenine + NADP+ + H2O (R01960, EC 1.14.13.9). Catalysed by kynurenine 3-monooxygenase: cn (6898164).
4. 3-Hydroxy-L-kynurenine => 3-Hydroxyanthranilate. Reaction R02668. No gene is listed for this step.
5. 3-Hydroxyanthranilate => 2-Amino-3-carboxymuconate semialdehyde. Reaction R02665. No gene is listed for this step.
6. 2-Amino-3-carboxymuconate semialdehyde => Quinolinate. Quinolinate + H2O <=> 2-Amino-3-carboxymuconate semialdehyde (R04293). Non-enzymatic.
7. Quinolinate => Nicotinate D-ribonucleotide. Reaction R03348. No gene is listed for this step.
8. Nicotinate D-ribonucleotide => Deamino-NAD+. ATP + Nicotinate D-ribonucleotide <=> Diphosphate + Deamino-NAD+ (R03005, EC 2.7.7.1, 2.7.7.18). Catalysed by nicotinamide mononucleotide adenylyltransferase: Nmnat (6897161).
9. Deamino-NAD+ => NAD+. ATP + Deamino-NAD+ + L-Glutamine + H2O <=> AMP + Diphosphate + NAD+ + L-Glutamate (R00257, EC 6.3.5.1). Catalysed by NAD+ synthase (glutamine-hydrolysing): Nadsyn (4815021).

## Lipoic acid biosynthesis, plants and bacteria, octanoyl-ACP => dihydrolipoyl-E2/H (module M00881, partly present)
1. Octanoyl-[acp] => [Lipoyl-carrier protein E2]-N6-octanoyl-L-lysine. Octanoyl-[acp] + Lipoyl-carrier protein E2 <=> [Lipoyl-carrier protein E2]-N6-octanoyl-L-lysine + Acyl-carrier protein (R12427, EC 2.3.1.181). Catalysed by lipoyltransferase 1: Lipt1.
2. [Lipoyl-carrier protein E2]-N6-octanoyl-L-lysine => Enzyme N6-(dihydrolipoyl)lysine. [Lipoyl-carrier protein E2]-N6-octanoyl-L-lysine + [Fe-S] cluster scaffold protein carrying a [4Fe-4S]2+ cluster + 2 S-Adenosyl-L-methionine + 2 Reduced [2Fe-2S] ferredoxin + 8 H+ <=> Enzyme N6-(dihydrolipoyl)lysine + [Fe-S] cluster scaffold protein + 2 Hydrogen sulfide + 4 Fe2+ + 2 L-Methionine + 2 5'-Deoxyadenosine + 2 Oxidized [2Fe-2S] ferredoxin (R12423, EC 2.8.1.8). Catalysed by lipoyl synthase: Las.
3. From the substrate of step 1: Octanoyl-[acp] => [Glycine cleavage system H]-N6-octanoyl-L-lysine. Reaction R12428 (Lipt2), as in step 1 of module M00883.
4. [Glycine cleavage system H]-N6-octanoyl-L-lysine => Dihydrolipoylprotein. Reaction R12424 (Las), as in step 2 of module M00883.

## Further reactions
- L-Glutamate => L-Glutamyl-tRNA(Glu). tRNA(Glu) + L-Glutamate + ATP <=> L-Glutamyl-tRNA(Glu) + Diphosphate + AMP (R05578, EC 6.1.1.17). Catalysed by glutamyl-tRNA synthetase: GluRS-m (4812613); bifunctional glutamyl/prolyl-tRNA synthetase: GluProRS (4801744).
- Malonyl-[acp] methyl ester => 3-Ketoglutaryl-[acp] methyl ester. Malonyl-[acp] methyl ester + Malonyl-[acyl-carrier protein] <=> 3-Ketoglutaryl-[acp] methyl ester + CO2 + Acyl-carrier protein (R10115, EC 2.3.1.179). Catalysed by 3-oxoacyl-[acyl-carrier-protein] synthase II: 6897174.
- Glutaryl-[acp] methyl ester => 3-Ketopimeloyl-[acp] methyl ester. Glutaryl-[acp] methyl ester + Malonyl-[acyl-carrier protein] <=> 3-Ketopimeloyl-[acp] methyl ester + CO2 + Acyl-carrier protein (R10119, EC 2.3.1.179). Catalysed by 3-oxoacyl-[acyl-carrier-protein] synthase II: 6897174.
- Riboflavin => FMN. ATP + Riboflavin <=> ADP + FMN (R00549, EC 2.7.1.26). Catalysed by riboflavin kinase: Rfk (4802994).
- FMN => FAD. ATP + FMN <=> Diphosphate + FAD (R00161, EC 2.7.7.2). Catalysed by FAD synthetase: Flad1 (4814266).
- 5-Methoxy-2-methyl-3-(all-trans-polyprenyl)benzene-1,4-diol => 3-Demethylubiquinol. 5-Methoxy-2-methyl-3-(all-trans-polyprenyl)benzene-1,4-diol + Reduced acceptor + Oxygen <=> 3-Demethylubiquinol + Acceptor + H2O (R12067, EC 1.14.99.60). Catalysed by 3-demethoxyubiquinol 3-hydroxylase: Coq7.
- D-Fructose 6-phosphate => D-Mannose 6-phosphate. D-Mannose 6-phosphate <=> D-Fructose 6-phosphate (R00772, EC 5.3.1.8). Catalysed by mannose-6-phosphate isomerase: Mpi (4801512).
- D-Mannose 6-phosphate <=> D-Mannose 1-phosphate (R01818, EC 5.4.2.8). Catalysed by phosphomannomutase: Pmm2 (4813373).
- D-Mannose 1-phosphate => GDP-mannose. GTP + D-Mannose 1-phosphate <=> Diphosphate + GDP-mannose (R00885, EC 2.7.7.13). Catalysed by mannose-1-phosphate guanylyltransferase: Gmppb (4802517), Gmppa (4805738).
- Dihydropteroate => Dihydrofolate. ATP + Dihydropteroate + L-Glutamate <=> ADP + Orthophosphate + Dihydrofolate (R02237, EC 6.3.2.17). Catalysed by folylpolyglutamate synthase: Fpgs1 (4815810), 6901702, 6901705, 6902163.
- Dihydrofolate <=> Tetrahydrofolate. Tetrahydrofolate + NAD+ <=> Dihydrofolate + NADH + H+ (R00936, EC 1.5.1.3). Catalysed by dihydrofolate reductase: Dhfr (4802470).
- Dihydrofolate <=> Tetrahydrofolate. Tetrahydrofolate + NADP+ <=> Dihydrofolate + NADPH + H+ (R00939, EC 1.5.1.3). Catalysed by dihydrofolate reductase: Dhfr.
- 2-Oxo-3-hydroxy-4-phosphobutanoate <=> O-Phospho-4-hydroxy-L-threonine. O-Phospho-4-hydroxy-L-threonine + 2-Oxoglutarate <=> 2-Oxo-3-hydroxy-4-phosphobutanoate + L-Glutamate (R05085, EC 2.6.1.52). Catalysed by phosphoserine aminotransferase: 4800458.
- Pyridoxine phosphate => Pyridoxal phosphate. Pyridoxine phosphate + Oxygen <=> Hydrogen peroxide + Pyridoxal phosphate (R00278, EC 1.4.3.5). Catalysed by pyridoxamine 5'-phosphate oxidase: 4802984, 4815086, sgll (6897878).
- Thiamin monophosphate => Thiamine. Thiamin monophosphate + H2O <=> Thiamine + Orthophosphate (R02135, EC 3.1.3.1). Catalysed by alkaline phosphatase: Alp4 (4800332), phu (4800454), Alp5 (4801537), 4805224, Alp7 (4805226), Alp6 (4805303), Alp9 (4813294), Alp10 (4813729), Alp11 (4815514), Alp1 (6901001).
- Thiamine => Thiamin diphosphate. ATP + Thiamine <=> AMP + Thiamin diphosphate (R00619, EC 2.7.6.2). Catalysed by thiamine pyrophosphokinase: 4802841.
- L-Valine <=> 3-Methyl-2-oxobutanoic acid. L-Valine + 2-Oxoglutarate <=> 3-Methyl-2-oxobutanoic acid + L-Glutamate (R01214, EC 2.6.1.42). Catalysed by branched-chain amino acid aminotransferase: Bcat (4815942).
- 3-Aminopropanal => beta-Alanine. 3-Aminopropanal + NAD+ + H2O <=> beta-Alanine + NADH + H+ (R00904, EC 1.2.1.3). Catalysed by aldehyde dehydrogenase (NAD+): 4801126, 4818031, Aldh-III (6898694), 6903367.
- 7,8-Dihydroneopterin 3'-triphosphate => 7,8-Dihydroneopterin. 7,8-Dihydroneopterin 3'-triphosphate + 3 H2O <=> 7,8-Dihydroneopterin + 3 Orthophosphate (R04620, EC 3.1.3.1). Catalysed by alkaline phosphatase: Alp4, phu, Alp5, 4805224, Alp7, Alp6, Alp9, Alp10, Alp11, Alp1.
- Phylloquinol => Vitamin K1 epoxide. Gla protein + Vitamin K1 epoxide + H2O <=> Gla protein precursor + Phylloquinol + CO2 + Oxygen (R05144, EC 4.1.1.90). Catalysed by vitamin K-dependent gamma-carboxylase: GC (4812497).
- Vitamin K1 epoxide => Phylloquinone. Phylloquinone + Oxidized dithiothreitol + H2O <=> Vitamin K1 epoxide + Dithiothreitol (R03511, EC 1.17.4.4). Catalysed by vitamin-K-epoxide reductase (warfarin-sensitive): Vkor (6899093).
- Heme => Heme O. Heme + H2O + trans,trans-Farnesyl diphosphate <=> Heme O + Diphosphate (R07411, EC 2.5.1.141). Catalysed by heme o synthase: Cox10 (4811682).
- Heme O => Heme A. Heme O + H2O + 2 Acceptor <=> Heme A + 2 Reduced acceptor (R07412, EC 1.17.99.9). Catalysed by heme a synthase: 4803530.
- GTP => 7,8-Dihydroneopterin 3'-triphosphate. GTP + H2O <=> 7,8-Dihydroneopterin 3'-triphosphate + Formate (R00424, EC 3.5.4.16). Catalysed by GTP cyclohydrolase IA: Pu (6899006).
- 7,8-Dihydroneopterin 3'-triphosphate => 6-Pyruvoyltetrahydropterin. 7,8-Dihydroneopterin 3'-triphosphate <=> 6-Pyruvoyltetrahydropterin + Triphosphate (R04286, EC 4.2.3.12). Catalysed by 6-pyruvoyltetrahydropterin/6-carboxytetrahydropterin synthase: pr (6902611).
- 6-Pyruvoyltetrahydropterin => Tetrahydrobiopterin. Tetrahydrobiopterin + 2 NADP+ <=> 6-Pyruvoyltetrahydropterin + 2 NADPH + 2 H+ (R08208, EC 1.1.1.153). Catalysed by sepiapterin reductase: 4814899, Sptr (4814916).
- Menaquinol => 2,3-Epoxymenaquinone. 2,3-Epoxymenaquinone + Gla protein + H2O <=> Menaquinol + Gla protein precursor + CO2 + Oxygen (R09991, EC 4.1.1.90). Catalysed by vitamin K-dependent gamma-carboxylase: GC.
- 2,3-Epoxymenaquinone => Menaquinone. 2,3-Epoxymenaquinone + Dithiothreitol <=> Menaquinone + Oxidized dithiothreitol + H2O (R09992, EC 1.17.4.4). Catalysed by vitamin-K-epoxide reductase (warfarin-sensitive): Vkor.
- NAD+ => NADP+. ATP + NAD+ <=> ADP + NADP+ (R00104, EC 2.7.1.23). Catalysed by NAD+ kinase: 4804575, Nadk1a (6898470).
- Dihydrofolate <=> Folate. Dihydrofolate + NAD+ <=> Folate + NADH + H+ (R02235, EC 1.5.1.3). Catalysed by dihydrofolate reductase: Dhfr.
- Folate => Tetrahydrofolate. Tetrahydrofolate + 2 NAD+ <=> Folate + 2 NADH + 2 H+ (R00937, EC 1.5.1.3). Catalysed by dihydrofolate reductase: Dhfr.
- Tetrahydrofolate <=> THF-L-glutamate. ATP + Tetrahydrofolate + L-Glutamate <=> ADP + Orthophosphate + THF-L-glutamate (R00942, EC 6.3.2.17). Catalysed by folylpolyglutamate synthase: Fpgs1, 6901702, 6901705, 6902163.
- Folate => Tetrahydrofolate. Tetrahydrofolate + 2 NADP+ <=> Folate + 2 NADPH + 2 H+ (R00940, EC 1.5.1.3). Catalysed by dihydrofolate reductase: Dhfr.
- Dihydrofolate <=> Folate. Dihydrofolate + NADP+ <=> Folate + NADPH + H+ (R02236, EC 1.5.1.3). Catalysed by dihydrofolate reductase: Dhfr.
- Enzyme N6-(dihydrolipoyl)lysine <=> Enzyme N6-(lipoyl)lysine. Enzyme N6-(dihydrolipoyl)lysine + NAD+ <=> Enzyme N6-(lipoyl)lysine + NADH + H+ (R07618, EC 1.8.1.4). Catalysed by dihydrolipoyl dehydrogenase: 4813108.
- Pyridoxal <=> Pyridoxal phosphate. Pyridoxal phosphate + H2O <=> Pyridoxal + Orthophosphate (R00173, EC 3.1.3.74). Catalysed by pyridoxal phosphate phosphatase PHOSPHO2: 4815527, 4815843.
- Pyridoxal <=> Pyridoxal phosphate. ATP + Pyridoxal <=> ADP + Pyridoxal phosphate (R00174, EC 2.7.1.35). Catalysed by pyridoxine kinase: Pdxk (4814189).
- L-Methionine => S-Adenosyl-L-methionine. Orthophosphate + Diphosphate + S-Adenosyl-L-methionine <=> ATP + L-Methionine + H2O (R00177, EC 2.5.1.6). Catalysed by S-adenosylmethionine synthetase: Sam-S (4817790).
- Nicotinate => Nicotinate D-ribonucleotide. Nicotinate D-ribonucleotide + Diphosphate + ADP + Orthophosphate <=> Nicotinate + 5-Phospho-alpha-D-ribose 1-diphosphate + ATP + H2O + H+ (R01724, EC 6.3.4.21). Catalysed by nicotinate phosphoribosyltransferase: Naprt (4816776).
- Pyridoxine <=> Pyridoxine phosphate. ATP + Pyridoxine <=> ADP + Pyridoxine phosphate (R01909, EC 2.7.1.35). Catalysed by pyridoxine kinase: Pdxk.
- Pyridoxine <=> Pyridoxine phosphate. Pyridoxine + Orthophosphate <=> Pyridoxine phosphate + H2O (R01911, EC 3.1.3.74). Catalysed by pyridoxal phosphate phosphatase PHOSPHO2: 4815527, 4815843.
- Retinol <=> Retinal. Retinol + NAD+ <=> Retinal + NADH + H+ (R02124, EC 1.1.1.105). Catalysed by all-trans-retinol dehydrogenase (NAD+): Ldsdh1 (4815761), 4817365, firl (4817754), 4818198.
- 3-(4-Hydroxyphenyl)pyruvate => Homogentisate. 3-(4-Hydroxyphenyl)pyruvate + Oxygen <=> Homogentisate + CO2 (R02521, EC 1.13.11.27). Catalysed by 4-hydroxyphenylpyruvate dioxygenase: Hpd (4812282).
- L-Cysteine => [Enzyme]-S-sulfanylcysteine. [Enzyme]-cysteine + L-Cysteine <=> [Enzyme]-S-sulfanylcysteine + L-Alanine (R07460, EC 2.8.1.7). Catalysed by cysteine desulfurase: Nfs1 (4817709).
- Retinol <=> Retinal. Retinol + NADP+ <=> Retinal + NADPH + H+ (R08379, EC 1.1.1.300). Catalysed by retinol dehydrogenase 12: 4804897; retinol dehydrogenase 13: Rdh1 (4804123).
- 7,8-Dihydrobiopterin => Tetrahydrobiopterin. Tetrahydrobiopterin + NADP+ <=> 7,8-Dihydrobiopterin + NADPH + H+ (R11765, EC 1.5.1.3). Catalysed by dihydrofolate reductase: Dhfr.
- THF-polyglutamate <=> THF-polyglutamate. ATP + THF-polyglutamate(n) + L-Glutamate <=> ADP + Orthophosphate + THF-polyglutamate(n+1) (R04241, EC 6.3.2.17). Catalysed by folylpolyglutamate synthase: Fpgs1, 6901702, 6901705, 6902163.
- THF-polyglutamate => Tetrahydrofolate. THF-polyglutamate + (n-1) H2O <=> Tetrahydrofolate + (n-1) L-Glutamate (R04242, EC 3.4.19.9). Catalysed by gamma-glutamyl hydrolase: l(3)72Dp (4812137), l(3)72Dr (4812393).

## Modules complete in this genome
- Ubiquinone biosynthesis, eukaryotes, 4-hydroxybenzoate + polyprenyl-PP => ubiquinone (M00128)
- Adenine ribonucleotide biosynthesis, IMP => ADP,ATP (M00049)
- Pyrimidine ribonucleotide biosynthesis, UMP => UDP/UTP,CDP/CTP (M00052)
- C1-unit interconversion, eukaryotes (M00141)
- Glutathione biosynthesis, glutamate => glutathione (M00118)
- Coenzyme A biosynthesis, pantothenate => CoA (M00120)
- Heme biosynthesis, animals and fungi, glycine => heme (M00868)
- Tetrahydrobiopterin biosynthesis, GTP => BH4 (M00842)
- Lipoic acid biosynthesis, eukaryotes, octanoyl-ACP => dihydrolipoyl-H (M00882)
- Lipoic acid biosynthesis, animals and bacteria, octanoyl-ACP => dihydrolipoyl-H => dihydrolipoyl-E2 (M00883)
- Molybdenum cofactor biosynthesis, GTP => molybdenum cofactor (M00880)
